Phosphatidylcholine Biosynthesis PC(22:1(13Z)/15:0) (SMP0150341, PW152010)

Organism: Bos taurus
Category: Metabolite Pathway / Metabolic
Propagated by homology from SMP0014826

Summary:
Phosphatidylcholines (PC) are a class of phospholipids that incorporate a phosphocholine headgroup into a diacylglycerol backbone. They are the most abundant phospholipid in eukaryotic cell membranes and has both structural and signalling roles. In eukaryotes, there exist two phosphatidylcholine biosynthesis pathways: the Kennedy pathway and the methylation pathway. The Kennedy pathway begins with the direct phosphorylation of free choline into phosphocholine followed by conversion into CDP-choline and subsequently phosphatidylcholine. It is the major synthesis route in animals. The methylation pathway involves the 3 successive methylations of phosphatidylethanolamine to form phosphatidylcholine. The first reaction of the Kennedy pathway involves the cytosol-localized enzyme choline/ethanolamine kinase catalyzing the conversion of choline into phosphocholine. Second, choline-phosphate cytidylyltransferase, localized to the endoplasmic reticulum membrane, catalyzes the conversion of phosphocholine to CDP-choline. Last, choline/ethanolaminephosphotransferase catalyzes phosphatidylcholine biosynthesis from CDP-choline. It requires either magnesium or manganese ions as cofactors. A parallel Kennedy pathway forms phosphatidylethanolamine from ethanolamine - the only difference being a different enzyme, ethanolamine-phosphate cytidylyltransferase, catalyzing the second step. Phosphatidylethanolamine is also synthesized from phosphatidylserine in the mitochondrial membrane by phosphatidylserine decarboxylase. Phosphatidylethanolamine funnels into the methylation pathway in which phosphatidylethanolamine N-methyltransferase (PEMT) then catalyzes three sequential N-methylation steps to convert phosphatidylethanolamine to phosphatidylcholine. PEMT uses S-adenosyl-L-methionine as a methyl donor.

Proteins:
Ethanolamine-phosphate cytidylyltransferase (PCYT2, Q5EA75); Phosphatidylethanolamine N-methyltransferase (PEMT, Q7YRH6); Choline-phosphate cytidylyltransferase; Choline/ethanolamine kinase; Choline/EthanolaminePhosphoTransferase

Genes in the diagram:
CHKA, CHPT1

Metabolites:
Adenosine diphosphate; Adenosine triphosphate; Carbon dioxide; CDP-Choline; CDP-ethanolamine; Choline; Cytidine monophosphate; Cytidine triphosphate; DG(22:1(13Z)/15:0/0:0); Ethanolamine; Hydrogen Ion; O-Phosphoethanolamine; PC(22:1(13Z)/15:0); PE(22:1(13Z)/15:0); PE-NMe(22:1(13Z)/15:0); PE-NMe2(22:1(13Z)/15:0); Phosphorylcholine; PS(22:1(13Z)/15:0); Pyrophosphate; S-Adenosylhomocysteine; S-Adenosylmethionine

Reactions among these elements:
1. Ethanolamine + Adenosine triphosphate => O-Phosphoethanolamine + Adenosine diphosphate + Hydrogen Ion; catalysed by Choline/ethanolamine kinase
2. Cytidine triphosphate + O-Phosphoethanolamine => Pyrophosphate + CDP-ethanolamine; catalysed by Ethanolamine-phosphate cytidylyltransferase (PCYT2)
3. CDP-ethanolamine + DG(22:1(13Z)/15:0/0:0) => Cytidine monophosphate + PE(22:1(13Z)/15:0); catalysed by Choline/ethanolaminephosphotransferase
4. S-Adenosylmethionine + PE(22:1(13Z)/15:0) => S-Adenosylhomocysteine + PE-NMe(22:1(13Z)/15:0); catalysed by Phosphatidylethanolamine N-methyltransferase
5. PE-NMe(22:1(13Z)/15:0) + S-Adenosylmethionine => PE-NMe2(22:1(13Z)/15:0) + S-Adenosylhomocysteine; catalysed by Phosphatidylethanolamine N-methyltransferase
6. S-Adenosylmethionine + PE-NMe2(22:1(13Z)/15:0) => S-Adenosylhomocysteine + PC(22:1(13Z)/15:0); catalysed by Phosphatidylethanolamine N-methyltransferase
7. Choline + Adenosine triphosphate => Phosphorylcholine + Adenosine diphosphate; catalysed by Choline/ethanolamine kinase
8. Phosphorylcholine + Cytidine triphosphate + Hydrogen Ion => CDP-Choline + Pyrophosphate; catalysed by Choline-phosphate cytidylyltransferase (PCYT2)
9. CDP-Choline + DG(22:1(13Z)/15:0/0:0) => Cytidine monophosphate + Hydrogen Ion + PC(22:1(13Z)/15:0); catalysed by Choline/ethanolaminephosphotransferase
10. Phosphorylcholine => CDP-Choline; catalysed by Choline-phosphate cytidylyltransferase A (PCYT2)
11. PS(22:1(13Z)/15:0) => PE(22:1(13Z)/15:0) + Carbon dioxide; catalysed by Phosphatidylserine decarboxylase

References:
PMID 16305752, PMID 19393038, PMID 6859873